KBase model GCF_000008745.1: Cofactor and Prosthetic Group Biosynthesis
Organism: Chlamydia pneumoniae CWL029
6 reactions and 3 genes.
The model file names no subsystems; reactions are grouped by the subsystem or pathway that their identifiers have in BiGG, VMH, KEGG or MetaCyc, so a group may be only a fragment of its pathway.

reaction | equation | compartment | EC | gene rule | PMID
Biotin synthase | S-Adenosyl-L-methionine + S + Dethiobiotin => L-Methionine + H+ + BIOT + 5'-Deoxyadenosine | cytosol | 2.8.1.6 | CPn1044 | -
2C-methyl-D-erythritol 2,4 cyclodiphosphate dehydratase | NADH + H+ + 2-C-methyl-D-erythritol2-4-cyclodiphosphate => H2O + NAD + 1-Hydroxy-2-methyl-2-butenyl 4-diphosphate | cytosol | - | CPn0373 | -
thiazole phosphate synthesis | ATP + L-Tyrosine + L-Cysteine + 1-deoxy-D-xylulose5-phosphate => H2O + CO2 + PPi + AMP + L-Alanine + 2 H+ + 4-Methyl-5--2-phosphoethyl-thiazole + 4-Hydroxy-benzylalcohol | cytosol | - | CPn0396 | -
4-amino-2-methyl-5-phosphomethylpyrimidine synthetase | H2O + NAD + AIR => NADH + 2 Formate + 4 H+ + 4-Amino-5-phosphomethyl-2-methylpyrimidine | cytosol | - | - | -
2-Methyl-4-amino-5-hydroxymethylpyrimidine diphosphatase | Phosphate + 2 H+ + 4-Amino-5-phosphomethyl-2-methylpyrimidine => H2O + 4-Amino-2-methyl-5-diphosphomethylpyrimidine | cytosol | - | - | -
S-adenosylmethione:2-demethylmenaquinone methyltransferase | S-Adenosyl-L-methionine + 2-Demethylmenaquinone 8 => S-Adenosyl-homocysteine + H+ + Menaquinone 8 | cytosol | - | - | -